Generated from BioCyc Pathway/Genome Database (bernardnguyen/RetSynth): PWY-5659, COLANSYN-PWY, PWY-7323, PWY-7456, PWY-882, PWY-3881, PWY-6992, PWY-7586, MANNCAT-PWY, PWY-3861
Organism: an organism or community that the file does not name
3 reactions and 3 genes.

reaction | equation | compartment | EC | gene rule | PMID
MANNPISOM-RXN-CPD-15711//FRUCTOSE-6P.23. | beta-D-mannopyranose 6-phosphate <=> beta-D-fructofuranose 6-phosphate | CCO-CYTOSOL | 5.3.1.8 | (b1613) or (G-10182) or (G-10181) or () or () or () | -
MANNPISOM-RXN-MANNOSE-6P//FRUCTOSE-6P.24. | alpha-D-mannopyranose 6-phosphate <=> beta-D-fructofuranose 6-phosphate | CCO-CYTOSOL | 5.3.1.8 | (b1613) or (G-10182) or (G-10181) or () or () or () | -
MANNPISOM-RXN: D-mannose-6-phosphate aldose-ketose-isomerase | D-mannopyranose 6-phosphate <=> beta-D-fructofuranose 6-phosphate | CCO-CYTOSOL | 5.3.1.8 | (b1613) or (G-10182) or (G-10181) or () or () or () | -